Gut microbiome atlas model msp_0075: D-Alanine metabolism
Organism: Lachnospiraceae bacterium GAM79 / [Clostridium] sp. CAG:91 & sp. 2789STDY5834873 (metagenomic species pangenome msp_0075)
3 reactions.
The model file names no subsystems; reactions are grouped by the subsystem or pathway that their identifiers have in BiGG, VMH, KEGG or MetaCyc, so a group may be only a fragment of its pathway.

1. L-Alanine racemase (rxn00283), EC 5.1.1.1
   L-Alanine <-> D-Alanine  (cytosol)

2. D-AlanineD-Alanine ligase (ADP-forming) (rxn00851), EC 6.3.2.4
   ATP + 2 D-Alanine -> ADP + Phosphate + H+ + Ala-Ala  (cytosol)

3. D-Alanine:poly(ribitol phosphate) ligase (AMP-forming) (rxn06227), EC 6.1.1.13
   ATP + D-Alanine + (Ribitol phosphate)n <-> PPi + AMP + O-D-Alanyl-poly(ribitol phosphate)  (cytosol)